Carbon metabolism - Chlamydia buteonis
KEGG pathway cbue01200
Organism: Chlamydia buteonis (Prokaryotes > Bacteria > Chlamydiota > Chlamydia)
The steps and any description are KEGG's general ones. This genome's genes are matched to them by orthology.
Class: Pathway map

Carbon metabolism is the most basic aspect of life. This map presents an overall view of central carbon metabolism, where the number of carbons is shown for each compound denoted by a circle, excluding a cofactor (CoA, CoM, THF, or THMPT) that is replaced by an asterisk. The map contains carbon utilization pathways of glycolysis (map00010), pentose phosphate pathway (map00030), and citrate cycle (map00020), and six known carbon fixation pathways (map00710 and map00720) as well as some pathways of methane metabolism (map00680). The six carbon fixation pathways are: (1) reductive pentose phosphate cycle (Calvin cycle) in plants and cyanobacteria that perform oxygenic photosynthesis, (2) reductive citrate cycle in photosynthetic green sulfur bacteria and some chemolithoautotrophs, (3) 3-hydroxypropionate bi-cycle in photosynthetic green nonsulfur bacteria, two variants of 4-hydroxybutyrate pathways in Crenarchaeota called (4) hydroxypropionate-hydroxybutyrate cycle and (5) dicarboxylate-hydroxybutyrate cycle, and (6) reductive acetyl-CoA pathway in methanogenic bacteria.

Pentose phosphate pathway (Pentose phosphate cycle) (module M00004, complete in this genome)
1. beta-D-Glucose 6-phosphate => D-Glucono-1,5-lactone 6-phosphate. beta-D-Glucose 6-phosphate + NADP+ <=> D-Glucono-1,5-lactone 6-phosphate + NADPH + H+ (R02736, EC 1.1.1.363, 1.1.1.49). Catalysed by glucose-6-phosphate 1-dehydrogenase: HBN95_02800. Alternatively: beta-D-Glucose 6-phosphate + NAD+ <=> D-Glucono-1,5-lactone 6-phosphate + NADH + H+ (R10907, EC 1.1.1.363). Catalysed by glucose-6-phosphate 1-dehydrogenase: HBN95_02800.
2. D-Glucono-1,5-lactone 6-phosphate => 6-Phospho-D-gluconate. D-Glucono-1,5-lactone 6-phosphate + H2O <=> 6-Phospho-D-gluconate (R02035, EC 3.1.1.31). Catalysed by 6-phosphogluconolactonase: pgl (HBN95_02805).
3. 6-Phospho-D-gluconate => D-Ribulose 5-phosphate. 6-Phospho-D-gluconate + NADP+ <=> D-Ribulose 5-phosphate + CO2 + NADPH + H+ (R01528, EC 1.1.1.44). Catalysed by 6-phosphogluconate dehydrogenase: gnd (HBN95_03345). Alternatively: 6-Phospho-D-gluconate + NAD+ <=> D-Ribulose 5-phosphate + CO2 + NADH + H+ (R10221, EC 1.1.1.343). Catalysed by 6-phosphogluconate dehydrogenase: gnd.
4. D-Ribulose 5-phosphate <=> D-Xylulose 5-phosphate (R01529, EC 5.1.3.1). Catalysed by ribulose-phosphate 3-epimerase: rpe (HBN95_02745).
5. From the product of step 3: D-Ribulose 5-phosphate <=> D-Ribose 5-phosphate. D-Ribose 5-phosphate <=> D-Ribulose 5-phosphate (R01056, EC 5.3.1.6). Catalysed by ribose 5-phosphate isomerase A: rpiA (HBN95_02390).
6. D-Ribose 5-phosphate + D-Xylulose 5-phosphate <=> Sedoheptulose 7-phosphate + D-Glyceraldehyde 3-phosphate. Sedoheptulose 7-phosphate + D-Glyceraldehyde 3-phosphate <=> D-Ribose 5-phosphate + D-Xylulose 5-phosphate (R01641, EC 2.2.1.1). Catalysed by transketolase: HBN95_01195.
7. Sedoheptulose 7-phosphate + D-Glyceraldehyde 3-phosphate <=> D-Erythrose 4-phosphate + D-Fructose 6-phosphate (R08575, EC 2.2.1.2). Catalysed by transaldolase: tal (HBN95_02120).
8. D-Erythrose 4-phosphate + D-Xylulose 5-phosphate <=> D-Fructose 6-phosphate + D-Glyceraldehyde 3-phosphate. D-Fructose 6-phosphate + D-Glyceraldehyde 3-phosphate <=> D-Erythrose 4-phosphate + D-Xylulose 5-phosphate (R01067, EC 2.2.1.1). Catalysed by transketolase: HBN95_01195.
9. D-Fructose 6-phosphate <=> alpha-D-Glucose 6-phosphate. alpha-D-Glucose 6-phosphate <=> D-Fructose 6-phosphate (R13199, EC 5.3.1.9). Catalysed by glucose-6-phosphate isomerase: HBN95_01885.
10. alpha-D-Glucose 6-phosphate <=> beta-D-Glucose 6-phosphate (R02739, EC 5.3.1.9). Catalysed by glucose-6-phosphate isomerase: HBN95_01885.

Glycolysis, core module involving three-carbon compounds (module M00002, complete in this genome)
1. Glycerone phosphate <=> D-Glyceraldehyde 3-phosphate. D-Glyceraldehyde 3-phosphate <=> Glycerone phosphate (R01015, EC 5.3.1.1). Catalysed by triosephosphate isomerase (TIM): HBN95_03935.
2. D-Glyceraldehyde 3-phosphate <=> 3-Phospho-D-glyceroyl phosphate. D-Glyceraldehyde 3-phosphate + Orthophosphate + NAD+ <=> 3-Phospho-D-glyceroyl phosphate + NADH + H+ (R01061, EC 1.2.1.12). Catalysed by glyceraldehyde 3-phosphate dehydrogenase (phosphorylating): gap (HBN95_04930).
3. 3-Phospho-D-glyceroyl phosphate <=> 3-Phospho-D-glycerate. ATP + 3-Phospho-D-glycerate <=> ADP + 3-Phospho-D-glyceroyl phosphate (R01512, EC 2.7.2.3). Catalysed by phosphoglycerate kinase: HBN95_00135.
4. 3-Phospho-D-glycerate <=> 2-Phospho-D-glycerate. 2-Phospho-D-glycerate <=> 3-Phospho-D-glycerate (R01518, EC 5.4.2.11). Catalysed by 2,3-bisphosphoglycerate-dependent phosphoglycerate mutase: HBN95_01030.
5. 2-Phospho-D-glycerate <=> Phosphoenolpyruvate. 2-Phospho-D-glycerate <=> Phosphoenolpyruvate + H2O (R00658, EC 4.2.1.11). Catalysed by enolase 1/2/3: eno (HBN95_00730).
6. Phosphoenolpyruvate => Pyruvate. ATP + Pyruvate <=> ADP + Phosphoenolpyruvate (R00200, EC 2.7.1.40). Catalysed by pyruvate kinase: pyk (HBN95_02190).

Citrate cycle, second carbon oxidation, 2-oxoglutarate => oxaloacetate (module M00011, complete in this genome)
1. 2-Oxoglutarate + Enzyme N6-(lipoyl)lysine => [Dihydrolipoyllysine-residue succinyltransferase] S-succinyldihydrolipoyllysine. 2-Oxoglutarate + Thiamin diphosphate <=> 3-Carboxy-1-hydroxypropyl-ThPP + CO2 (R00621, EC 1.2.4.2). Catalysed by 2-oxoglutarate dehydrogenase E1 component: HBN95_03410. Then: 3-Carboxy-1-hydroxypropyl-ThPP + Enzyme N6-(lipoyl)lysine <=> [Dihydrolipoyllysine-residue succinyltransferase] S-succinyldihydrolipoyllysine + Thiamin diphosphate (R03316, EC 1.2.4.2). Catalysed by 2-oxoglutarate dehydrogenase E1 component: HBN95_03410. Alternatively: 2-Oxoglutarate + Enzyme N6-(lipoyl)lysine <=> [Dihydrolipoyllysine-residue succinyltransferase] S-succinyldihydrolipoyllysine + CO2 (R01700, EC 1.2.4.2). Catalysed by 2-oxoglutarate dehydrogenase E1 component: HBN95_03410.
2. [Dihydrolipoyllysine-residue succinyltransferase] S-succinyldihydrolipoyllysine => Succinyl-CoA + Enzyme N6-(dihydrolipoyl)lysine. Succinyl-CoA + Enzyme N6-(dihydrolipoyl)lysine <=> CoA + [Dihydrolipoyllysine-residue succinyltransferase] S-succinyldihydrolipoyllysine (R02570, EC 2.3.1.61). Catalysed by 2-oxoglutarate dehydrogenase E2 component (dihydrolipoamide succinyltransferase): sucB (HBN95_03405), HBN95_04380.
3. Enzyme N6-(dihydrolipoyl)lysine => Enzyme N6-(lipoyl)lysine. Enzyme N6-(dihydrolipoyl)lysine + NAD+ <=> Enzyme N6-(lipoyl)lysine + NADH + H+ (R07618, EC 1.8.1.4). Catalysed by dihydrolipoyl dehydrogenase: lpdA (HBN95_00880).
4. Succinyl-CoA <=> Succinate. ATP + Succinate + CoA <=> ADP + Orthophosphate + Succinyl-CoA (R00405, EC 6.2.1.5). Catalysed by succinyl-CoA synthetase alpha subunit: sucD (HBN95_01630); succinyl-CoA synthetase beta subunit: sucC (HBN95_01625).
5. Succinate <=> Fumarate. Quinone + Succinate <=> Hydroquinone + Fumarate (R02164, EC 1.3.5.1). Catalysed by succinate dehydrogenase flavoprotein subunit: sdhA (HBN95_00700); succinate dehydrogenase iron-sulfur subunit: sdhB (HBN95_00705); succinate dehydrogenase cytochrome b subunit: HBN95_00695.
6. Fumarate <=> (S)-Malate. (S)-Malate <=> Fumarate + H2O (R01082, EC 4.2.1.2). Catalysed by fumarate hydratase, class II: fumC (HBN95_01820).
7. (S)-Malate <=> Oxaloacetate. (S)-Malate + NAD+ <=> Oxaloacetate + NADH + H+ (R00342, EC 1.1.1.37). Catalysed by malate dehydrogenase: HBN95_01895.

Reductive pentose phosphate cycle (Calvin cycle) (module M00165, partly present)
1. CO2 + D-Ribulose 1,5-bisphosphate => 3-Phospho-D-glycerate. Reaction R00024. No gene is listed for this step.
2. 3-Phospho-D-glycerate <=> 3-Phospho-D-glyceroyl phosphate. Reaction R01512 (HBN95_00135), as in step 3 of module M00002.
3. 3-Phospho-D-glyceroyl phosphate <=> D-Glyceraldehyde 3-phosphate. Reaction R01061 (gap), as in step 2 of module M00002.
4. D-Glyceraldehyde 3-phosphate <=> Glycerone phosphate. Reaction R01015 (HBN95_03935), as in step 1 of module M00002.
5. D-Glyceraldehyde 3-phosphate + Glycerone phosphate <=> D-Fructose 1,6-bisphosphate. D-Fructose 1,6-bisphosphate <=> Glycerone phosphate + D-Glyceraldehyde 3-phosphate (R01068, EC 4.1.2.13). Catalysed by fructose-bisphosphate aldolase, class I: HBN95_03010.
6. D-Fructose 1,6-bisphosphate => D-Fructose 6-phosphate. Reaction R00762. No gene is listed for this step.
7. D-Fructose 6-phosphate + D-Glyceraldehyde 3-phosphate <=> D-Erythrose 4-phosphate + D-Xylulose 5-phosphate. Reaction R01067 (HBN95_01195), as in step 8 of module M00004.
8. D-Erythrose 4-phosphate + Glycerone phosphate => Sedoheptulose 1,7-bisphosphate. Sedoheptulose 1,7-bisphosphate <=> Glycerone phosphate + D-Erythrose 4-phosphate (R01829, EC 4.1.2.13). Catalysed by fructose-bisphosphate aldolase, class I: HBN95_03010.
9. From the product of step 7: D-Erythrose 4-phosphate + D-Fructose 6-phosphate <=> Sedoheptulose 7-phosphate + D-Glyceraldehyde 3-phosphate. Reaction R08575 (tal), as in step 7 of module M00004.
10. From the product of step 8: Sedoheptulose 1,7-bisphosphate => Sedoheptulose 7-phosphate. Reaction R01845. No gene is listed for this step.
11. Sedoheptulose 7-phosphate + D-Glyceraldehyde 3-phosphate <=> D-Ribose 5-phosphate + D-Xylulose 5-phosphate. Reaction R01641 (HBN95_01195), as in step 6 of module M00004.
12. D-Ribose 5-phosphate <=> D-Ribulose 5-phosphate. Reaction R01056 (rpiA), as in step 5 of module M00004.
13. From the product of step 11: D-Xylulose 5-phosphate <=> D-Ribulose 5-phosphate. Reaction R01529 (rpe), as in step 4 of module M00004.
14. D-Ribulose 5-phosphate => D-Ribulose 1,5-bisphosphate. Reaction R01523. No gene is listed for this step.

Further reactions
- Acetyl-CoA => Malonyl-CoA. ATP + Acetyl-CoA + HCO3- <=> ADP + Orthophosphate + Malonyl-CoA (R00742, EC 6.4.1.2). Catalysed by acetyl-CoA carboxylase, biotin carboxylase subunit: accC (HBN95_02730); acetyl-CoA carboxylase carboxyl transferase subunit alpha: HBN95_03610; acetyl-CoA carboxylase carboxyl transferase subunit beta: HBN95_03775; acetyl-CoA carboxylase biotin carboxyl carrier protein: accB (HBN95_02735).
- D-Fructose 6-phosphate => D-Fructose 1,6-bisphosphate. ATP + D-Fructose 6-phosphate <=> ADP + D-Fructose 1,6-bisphosphate (R00756, EC 2.7.1.11). Catalysed by 6-phosphofructokinase 1: HBN95_02520.
- Glycine => L-Serine. 5,10-Methylenetetrahydrofolate + Glycine + H2O <=> Tetrahydrofolate + L-Serine (R00945, EC 2.1.2.1). Catalysed by glycine hydroxymethyltransferase: HBN95_04345.
- Glycine => Ammonia. Glycine + Tetrahydrofolate + NAD+ <=> 5,10-Methylenetetrahydrofolate + Ammonia + CO2 + NADH + H+ (R01221, EC 1.4.1.27). Catalysed by dihydrolipoyl dehydrogenase: lpdA; glycine cleavage system H protein: HBN95_03710.
- 10-Formyltetrahydrofolate => 5,10-Methenyltetrahydrofolate. 5,10-Methenyltetrahydrofolate + H2O <=> 10-Formyltetrahydrofolate + H+ (R01655, EC 3.5.4.9). Catalysed by methylenetetrahydrofolate dehydrogenase (NADP+) / methenyltetrahydrofolate cyclohydrolase: folD (HBN95_03265).
- 5,10-Methenyltetrahydrofolate => 5,10-Methylenetetrahydrofolate. 5,10-Methylenetetrahydrofolate + NADP+ <=> 5,10-Methenyltetrahydrofolate + NADPH (R01220, EC 1.5.1.5). Catalysed by methylenetetrahydrofolate dehydrogenase (NADP+) / methenyltetrahydrofolate cyclohydrolase: folD.
- Dihydrolipoylprotein => Lipoylprotein. Dihydrolipoylprotein + NAD+ <=> Lipoylprotein + NADH + H+ (R03815, EC 1.8.1.4). Catalysed by dihydrolipoyl dehydrogenase: lpdA.
- Pyruvate => Acetyl-CoA. Pyruvate + CoA + NAD+ <=> Acetyl-CoA + CO2 + NADH + H+ (R00209, EC 1.2.1.104). Catalysed by pyruvate dehydrogenase E1 component subunit alpha: pdhA (HBN95_03115); pyruvate dehydrogenase E1 component subunit beta: HBN95_03120; dihydrolipoyl dehydrogenase: lpdA; pyruvate dehydrogenase E2 component (dihydrolipoyllysine-residue acetyltransferase): HBN95_03125.
- 2-Oxoglutarate => Succinyl-CoA. 2-Oxoglutarate + CoA + NAD+ <=> Succinyl-CoA + CO2 + NADH + H+ (R08549, EC 1.2.1.105). Catalysed by 2-oxoglutarate dehydrogenase E1 component: HBN95_03410; dihydrolipoyl dehydrogenase: lpdA; 2-oxoglutarate dehydrogenase E2 component (dihydrolipoamide succinyltransferase): sucB, HBN95_04380.
- alpha-D-Glucose 6-phosphate <=> beta-D-Fructose 6-phosphate (R02740, EC 5.3.1.9). Catalysed by glucose-6-phosphate isomerase: HBN95_01885.

Modules complete in this genome
- Citrate cycle, second carbon oxidation, 2-oxoglutarate => oxaloacetate (M00011)
- Glycolysis, core module involving three-carbon compounds (M00002)
- Pentose phosphate pathway (Pentose phosphate cycle) (M00004)
- Pentose phosphate pathway, oxidative phase, glucose-6P => ribulose-5P (M00006)
- Pentose phosphate pathway, non-oxidative phase, fructose-6P => ribose-5P (M00007)
- Pyruvate oxidation, pyruvate => acetyl-CoA (M00307)
